"Nucleotide metabolism, Purine metabolism" in an organism or community that the file does not name
Subsystem of iPfu, Genome-scale metabolic model of Pyrococcus furiosus Strain DSM 3638 (zhanglab/GEM-iPfu), a genome-scale metabolic model of an organism or community that the file does not name. It holds 5 reactions and 3 genes.

reaction | equation | compartment | EC | gene rule | PMID
AMP phosphoribohydrolase | H2O + AMP -> alpha-D-Ribose 5-phosphate (R5P) + Adenine | cytosol | 3.2.2.4 | PF0166 | -
ATP:D-ribose-5-phosphate diphosphotransferase | ATP + alpha-D-Ribose 5-phosphate (R5P) -> AMP + 5-Phospho-alpha-D-ribose 1-diphosphate (PRPP) | cytosol | 2.7.6.1 | PF0236 | -
Inosine 5-triphosphate pyrophosphohydrolase | H2O + ITP -> Diphosphate + IMP | cytosol | 3.6.1.8 | PF0249 | 10404228
IMP cyclohydrolase (PurO?) | H2O + IMP <-> 5-Formamido-1-(5-phospho-D-ribosyl)imidazole-4-carboxamide | cytosol | 3.5.4.10 | - | 22168471
2'-Deoxyinosine-5'-triphosphate pyrophosphohydrolase (dITPase) | H2O + dITP -> Diphosphate + 2'-Deoxyinosine 5'-phosphate | cytosol | 3.6.1.66 | PF0249 | 10404228

Genes: PF0166, PF0249, PF0236